Metabolic pathways - Kosmotoga pacifica (part 4 of 4)
KEGG pathway kpf01100
Organism: Kosmotoga pacifica (Prokaryotes > Bacteria > Thermotogota > Kosmotoga)
The steps and any description are KEGG's general ones. This genome's genes are matched to them by orthology.

[Further reactions]
- Sucrose <=> D-Glucose + D-Fructose. Sucrose + H2O <=> D-Fructose + D-Glucose (R00801, EC 3.2.1.20). Catalysed by alpha-glucosidase: IX53_04960, IX53_06945.
- D-Glucose + ADP-glucose <=> alpha,alpha-Trehalose. ADP-glucose + D-Glucose <=> alpha,alpha-Trehalose + ADP (R08946, EC 2.4.1.245). Catalysed by trehalose synthase: IX53_10025.
- Cellobiose <=> D-Glucose. Cellobiose + H2O <=> 2 D-Glucose (R00306, EC 3.2.1.21). Catalysed by beta-glucosidase: IX53_03660.
- Cellobiose <=> D-Glucose 1-phosphate. Cellobiose + Orthophosphate <=> D-Glucose 1-phosphate + D-Glucose (R00952, EC 2.4.1.20). Catalysed by cellobiose phosphorylase: IX53_08155.
- Cellulose <=> Cellodextrin. Cellulose + H2O <=> Cellulose + Cellodextrin (R11307, EC 3.2.1.4). Catalysed by endoglucanase: IX53_01755.
- Cellodextrin <=> Cellobiose. Cellodextrin + (n-2) H2O <=> (n-2) D-Glucose + Cellobiose (R02887, EC 3.2.1.21). Catalysed by beta-glucosidase: IX53_03660.
- Cellodextrin <=> Cellobiose (R11308, EC 3.2.1.4). Catalysed by endoglucanase: IX53_01755.
- beta-D-Glucoside <=> D-Glucose. beta-D-Glucoside + H2O <=> D-Glucose + ROH (R03527, EC 3.2.1.21). Catalysed by beta-glucosidase: IX53_03660.
- UDP-glucose <=> alpha,alpha-Trehalose. UDP-glucose + D-Glucose <=> alpha,alpha-Trehalose + UDP (R11306, EC 2.4.1.245). Catalysed by trehalose synthase: IX53_10025.
- L-Xylulose <=> L-Xylulose 1-phosphate. ATP + L-Xylulose <=> ADP + L-Xylulose 1-phosphate (R01902, EC 2.7.1.5). Catalysed by rhamnulokinase: IX53_03545.
- (Indol-3-yl)acetamide <=> Indole-3-acetate. (Indol-3-yl)acetamide + H2O <=> Indole-3-acetate + Ammonia (R03096, EC 3.5.1.4). Catalysed by amidase: IX53_02295.
- Nicotinate D-ribonucleotide <=> Nicotinate. Nicotinate D-ribonucleotide + Diphosphate + ADP + Orthophosphate <=> Nicotinate + 5-Phospho-alpha-D-ribose 1-diphosphate + ATP + H2O + H+ (R01724, EC 6.3.4.21). Catalysed by nicotinate phosphoribosyltransferase: IX53_06265.
- Nicotinate D-ribonucleotide <=> Deamino-NAD+. Deamino-NAD+ + H2O <=> AMP + Nicotinate D-ribonucleotide (R03004, EC 3.6.1.9). Catalysed by nucleoside triphosphate diphosphatase: IX53_09085.
- Nicotinate D-ribonucleotide <=> Nicotinate D-ribonucleoside. Nicotinate D-ribonucleotide + H2O <=> Nicotinate D-ribonucleoside + Orthophosphate (R03346, EC 3.1.3.5). Catalysed by 5'/3'-nucleotidase: IX53_04995; 5'-nucleotidase / UDP-sugar diphosphatase: IX53_05150.
- Nicotinate D-ribonucleoside <=> Nicotinate. Nicotinate D-ribonucleoside + Orthophosphate <=> Nicotinate + alpha-D-Ribose 1-phosphate + H+ (R02295, EC 2.4.2.1). Catalysed by purine-nucleoside phosphorylase: IX53_02190, IX53_03945.
- NAD+ <=> NADP+. ATP + NAD+ <=> ADP + NADP+ (R00104, EC 2.7.1.23). Catalysed by NAD+ kinase: IX53_01865.
- NAD+ <=> Nicotinamide. NAD+ + Histone N6-acetyl-L-lysine + H2O <=> Nicotinamide + Histone-L-lysine + O-Acetyl-ADP-ribose + H+ (R10633, EC 2.3.1.286). Catalysed by NAD-dependent protein deacetylase/lipoamidase: IX53_09105.
- NAD+ <=> Nicotinamide. NAD+ + Protein N6-acetyl-L-lysine + H2O <=> Nicotinamide + Protein lysine + O-Acetyl-ADP-ribose + H+ (R10634, EC 2.3.1.286). Catalysed by NAD-dependent protein deacetylase/lipoamidase: IX53_09105.
- dGDP <=> dGTP. dGTP + Pyruvate <=> dGDP + Phosphoenolpyruvate (R01858, EC 2.7.1.40). Catalysed by pyruvate kinase: IX53_04555, IX53_08045.
- dGDP <=> dGMP. ATP + dGMP <=> ADP + dGDP (R02090, EC 2.7.4.8). Catalysed by guanylate kinase: IX53_09015.
- dCDP <=> dCMP. ATP + dCMP <=> ADP + dCDP (R01665, EC 2.7.4.25). Catalysed by CMP/dCMP kinase: IX53_01895.
- L-Alanine <=> D-Alanine (R00401, EC 5.1.1.1). Catalysed by alanine racemase: IX53_02840.
- 4-Guanidinobutanamide <=> 4-Guanidinobutanoate. 4-Guanidinobutanamide + H2O <=> 4-Guanidinobutanoate + Ammonia (R03180, EC 3.5.1.4). Catalysed by amidase: IX53_02295.
- D-Arginine <=> 5-Guanidino-2-oxopentanoate. D-Arginine + 2-Oxo acid <=> 5-Guanidino-2-oxopentanoate + D-Amino acid (R02924, EC 2.6.1.21). Catalysed by D-alanine transaminase: IX53_08425.
- Indole <=> L-Tryptophan. L-Serine + Indole <=> L-Tryptophan + H2O (R00674, EC 4.2.1.20). Catalysed by tryptophan synthase beta chain: IX53_06345.
- O-Phospho-L-serine <=> L-Cysteine. O-Phospho-L-serine + Hydrogen sulfide <=> L-Cysteine + Orthophosphate (R07274, EC 2.5.1.47). Catalysed by cysteine synthase: IX53_01415, IX53_04215.
- Thymine <=> Thymidine. Thymidine + Orthophosphate <=> Thymine + 2-Deoxy-D-ribose 1-phosphate (R01570, EC 2.4.2.2). Catalysed by pyrimidine-nucleoside phosphorylase: deoA.
- Thymidine <=> dTMP. ATP + Thymidine <=> ADP + dTMP (R01567, EC 2.7.1.21). Catalysed by thymidine kinase: IX53_04030.
- dTTP <=> dTMP. dTTP + H2O <=> dTMP + Diphosphate (R11323, EC 3.6.1.9, 3.6.1.-). Catalysed by nucleoside triphosphate diphosphatase: IX53_09085; nucleoside triphosphate pyrophosphatase: IX53_00430.
- Thymidine <=> dTMP. dTMP + H2O <=> Thymidine + Orthophosphate (R01569, EC 3.1.3.5). Catalysed by 5'/3'-nucleotidase: IX53_04995; 5'-nucleotidase / UDP-sugar diphosphatase: IX53_05150.
- Biotin <=> Biotinyl-5'-AMP. ATP + Biotin <=> Diphosphate + Biotinyl-5'-AMP (R01074, EC 6.3.4.15). Catalysed by BirA family transcriptional regulator, biotin operon repressor / biotin---[acetyl-CoA-carboxylase] ligase: IX53_04595.
- Biotinyl-5'-AMP <=> Holo-[carboxylase]. Biotinyl-5'-AMP + Apo-[carboxylase] <=> AMP + Holo-[carboxylase] (R05145, EC 6.3.4.15). Catalysed by BirA family transcriptional regulator, biotin operon repressor / biotin---[acetyl-CoA-carboxylase] ligase: IX53_04595.
- Starch <=> Dextrin. Starch <=> Dextrin + Maltose (R02112, EC 3.2.1.1, 3.2.1.133). Catalysed by alpha-amylase: IX53_02300, IX53_03695; cyclomaltodextrinase / maltogenic alpha-amylase / neopullulanase: IX53_02715, IX53_04940.
- Cyclomaltodextrin <=> Maltodextrin. Cyclomaltodextrin + H2O <=> Maltodextrin (R03122, EC 3.2.1.54). Catalysed by cyclomaltodextrinase / maltogenic alpha-amylase / neopullulanase: IX53_02715, IX53_04940.
- Maltodextrin <=> Maltose. Maltodextrin + H2O <=> Maltose (R11262, EC 3.2.1.1, 3.2.1.133). Catalysed by alpha-amylase: IX53_02300, IX53_03695; cyclomaltodextrinase / maltogenic alpha-amylase / neopullulanase: IX53_02715, IX53_04940.
- Maltose <=> D-Glucose. Maltose + H2O <=> 2 D-Glucose (R00028, EC 3.2.1.20). Catalysed by alpha-glucosidase: IX53_04960, IX53_06945.
- S-Adenosyl-L-homocysteine <=> S-Inosyl-L-homocysteine. S-Adenosyl-L-homocysteine + H2O <=> S-Inosyl-L-homocysteine + Ammonia (R00193, EC 3.5.4.28). Catalysed by 5-methylthioadenosine/S-adenosylhomocysteine deaminase: IX53_02475.
- Tetrahydrobiopterin <=> 7,8-Dihydrobiopterin. Tetrahydrobiopterin + NADP+ <=> 7,8-Dihydrobiopterin + NADPH + H+ (R11765, EC 1.5.1.3). Catalysed by dihydrofolate reductase: IX53_02175.
- Naringenin <=> Naringenin 7-O-beta-D-glucoside. Naringenin 7-O-beta-D-glucoside + H2O <=> Naringenin + beta-D-Glucose (R13081, EC 3.2.1.21). Catalysed by beta-glucosidase: IX53_03660.
- (S)-4-Hydroxymandelonitrile <=> Dhurrin. Dhurrin + H2O <=> (S)-4-Hydroxymandelonitrile + beta-D-Glucose (R10035, EC 3.2.1.21). Catalysed by beta-glucosidase: IX53_03660.
- 3-Dehydrosphinganine <=> Oxidized ceramide. 3-Dehydrosphinganine + Acyl-CoA <=> Oxidized ceramide + CoA (R13552, EC 2.3.1.-). Catalysed by bacterial ceramide synthase: IX53_05945.
- L-Ribulose 5-phosphate <=> L-Ribulose. ATP + L-Ribulose <=> ADP + L-Ribulose 5-phosphate (R02439, EC 2.7.1.16). Catalysed by ribulokinase: IX53_03550.
- (GalNAc)2 (GlcA)1 (S)2 <=> DWA-2. G12336 + H2O <=> DWA-2 + N-Acetylgalactosamine 4-sulfate (R07825, EC 3.2.1.35). Catalysed by hyaluronoglucosaminidase: IX53_06900.
- Molybdoenzyme molybdenum cofactor <=> Cytidylyl molybdenum cofactor. Molybdoenzyme molybdenum cofactor + CTP <=> Cytidylyl molybdenum cofactor + Diphosphate (R11582, EC 2.7.7.76). Catalysed by molybdenum cofactor cytidylyltransferase: IX53_01370.
- Propanoate <=> Propanoyl phosphate. ATP + Propanoate <=> ADP + Propanoyl phosphate (R01353, EC 2.7.2.1). Catalysed by acetate kinase: IX53_02880.
- D-Tagatose 6-phosphate <=> D-Tagatose 1,6-bisphosphate. D-Tagatose 6-phosphate + ATP <=> D-Tagatose 1,6-bisphosphate + ADP (R03236, EC 2.7.1.11). Catalysed by 6-phosphofructokinase 1: IX53_04560; ATP-dependent phosphofructokinase / diphosphate-dependent phosphofructokinase: IX53_00400, IX53_06165.
- D-Tagatose 6-phosphate <=> D-Tagatose 1,6-bisphosphate. CTP + D-Tagatose 6-phosphate <=> CDP + D-Tagatose 1,6-bisphosphate (R03237, EC 2.7.1.11). Catalysed by 6-phosphofructokinase 1: IX53_04560.
- D-Tagatose 6-phosphate <=> D-Tagatose 1,6-bisphosphate. UTP + D-Tagatose 6-phosphate <=> UDP + D-Tagatose 1,6-bisphosphate (R03238, EC 2.7.1.11). Catalysed by 6-phosphofructokinase 1: IX53_04560.
- D-Tagatose 6-phosphate <=> D-Tagatose 1,6-bisphosphate. ITP + D-Tagatose 6-phosphate <=> IDP + D-Tagatose 1,6-bisphosphate (R03239, EC 2.7.1.11). Catalysed by 6-phosphofructokinase 1: IX53_04560.
- myo-Inositol 4-phosphate <=> myo-Inositol. myo-Inositol 4-phosphate + H2O <=> myo-Inositol + Orthophosphate (R01186, EC 3.1.3.25). Catalysed by myo-inositol-1(or 4)-monophosphatase: IX53_04155, IX53_10235.
- Putrescine <=> N-Acetylputrescine. Acetyl-CoA + Putrescine <=> CoA + N-Acetylputrescine (R01154, EC 2.3.1.57). Catalysed by diamine N-acetyltransferase: IX53_01195.
- L-Glutamate 5-semialdehyde <=> L-Glutamate. L-Glutamate 5-semialdehyde + NAD+ + H2O <=> L-Glutamate + NADH + H+ (R00245, EC 1.2.1.88). Catalysed by 1-pyrroline-5-carboxylate dehydrogenase: IX53_06155.
- 3'-Phosphoadenylyl sulfate <=> Adenylyl sulfate. 3'-Phosphoadenylyl sulfate + H2O <=> Adenylyl sulfate + Orthophosphate (R00508, EC 3.1.3.7). Catalysed by bifunctional oligoribonuclease and PAP phosphatase NrnA: IX53_03950.
- Lactose <=> alpha-D-Glucose + D-Galactose. Lactose + H2O <=> alpha-D-Glucose + D-Galactose (R01678, EC 3.2.1.23). Catalysed by beta-galactosidase: IX53_01110.
- Raffinose <=> Sucrose. Raffinose + H2O <=> D-Galactose + Sucrose (R01103, EC 3.2.1.22). Catalysed by alpha-galactosidase: IX53_05300.
- Melibiose <=> D-Glucose. Melibiose + H2O <=> D-Galactose + D-Glucose (R01101, EC 3.2.1.22). Catalysed by alpha-galactosidase: IX53_05300.
- D-Gal alpha 1->6D-Gal alpha 1->6D-Glucose <=> D-Galactose. D-Gal alpha 1->6D-Gal alpha 1->6D-Glucose + H2O <=> D-Galactose + Melibiose (R05549, EC 3.2.1.22). Catalysed by alpha-galactosidase: IX53_05300.
- Raffinose <=> Stachyose. Stachyose + H2O <=> Raffinose + D-Galactose (R03634, EC 3.2.1.22). Catalysed by alpha-galactosidase: IX53_05300.
- sn-Glycerol 3-phosphate <=> Glycerone phosphate. sn-Glycerol 3-phosphate + NAD+ <=> Glycerone phosphate + NADH + H+ (R00842, EC 1.1.1.94). Catalysed by glycerol-3-phosphate dehydrogenase (NAD(P)+): gpsA (IX53_00010).
- sn-Glycerol 3-phosphate <=> Glycerone phosphate. sn-Glycerol 3-phosphate + NADP+ <=> Glycerone phosphate + NADPH + H+ (R00844, EC 1.1.1.94). Catalysed by glycerol-3-phosphate dehydrogenase (NAD(P)+): gpsA.
- sn-Glycerol 3-phosphate <=> Glycerol. ATP + Glycerol <=> ADP + sn-Glycerol 3-phosphate (R00847, EC 2.7.1.30). Catalysed by glycerol kinase: IX53_05335.
- sn-Glycerol 3-phosphate <=> Glycerone phosphate. sn-Glycerol 3-phosphate + FAD <=> Glycerone phosphate + FADH2 (R00848, EC 1.1.5.3). Catalysed by glycerol-3-phosphate dehydrogenase: IX53_02755.
- sn-Glycerol 3-phosphate <=> 1-Acyl-sn-glycerol 3-phosphate. Acyl phosphate + sn-Glycerol 3-phosphate <=> 1-Acyl-sn-glycerol 3-phosphate + Orthophosphate (R12241, EC 2.3.1.275). Catalysed by acyl phosphate:glycerol-3-phosphate acyltransferase: IX53_01915, IX53_04910.
- 1,2-Diacyl-sn-glycerol <=> Phosphatidate. ATP + 1,2-Diacyl-sn-glycerol <=> ADP + Phosphatidate (R02240, EC 2.7.1.107). Catalysed by diacylglycerol kinase (ATP): IX53_09915.
- 1,2-Diacyl-sn-glycerol <=> 1,2-Diacyl-3-alpha-D-glucosyl-sn-glycerol. UDP-glucose + 1,2-Diacyl-sn-glycerol <=> UDP + 1,2-Diacyl-3-alpha-D-glucosyl-sn-glycerol (R10850, EC 2.4.1.337). Catalysed by 1,2-diacylglycerol 3-alpha-glucosyltransferase: IX53_09490.
- 1,2-Diacyl-3-alpha-D-glucosyl-sn-glycerol <=> alpha-Kojibiosyldiacylglycerol. UDP-glucose + 1,2-Diacyl-3-alpha-D-glucosyl-sn-glycerol <=> UDP + alpha-Kojibiosyldiacylglycerol (R05164, EC 2.4.1.208). Catalysed by 1,2-diacylglycerol-3-alpha-glucose alpha-1,2-glucosyltransferase: IX53_09500.
- [Glycine cleavage system H]-N6-octanoyl-L-lysine <=> Dihydrolipoylprotein (R12691). Catalysed by lipoyl synthase: IX53_05205; lipoyl synthase: IX53_05145.
- N-Acetyl-D-glucosamine 6-phosphate <=> D-Glucosamine 6-phosphate. N-Acetyl-D-glucosamine 6-phosphate + H2O <=> D-Glucosamine 6-phosphate + Acetate (R02059, EC 3.5.1.25). Catalysed by N-acetylglucosamine-6-phosphate deacetylase: IX53_05640.
- N-Acetyl-D-glucosamine 6-phosphate <=> N-Acetylmuramic acid 6-phosphate. (R)-Lactate + N-Acetyl-D-glucosamine 6-phosphate <=> N-Acetylmuramic acid 6-phosphate + H2O (R08555, EC 4.2.1.126). Catalysed by N-acetylmuramic acid 6-phosphate etherase: murQ (IX53_05685).
- Lactosylceramide <=> Globotriaosylceramide. H2O + Globotriaosylceramide <=> D-Galactose + Lactosylceramide (R05961, EC 3.2.1.22). Catalysed by alpha-galactosidase: IX53_05300.
- CDP-diacylglycerol <=> Phosphatidylglycerophosphate. CDP-diacylglycerol + sn-Glycerol 3-phosphate <=> CMP + Phosphatidylglycerophosphate (R01801, EC 2.7.8.5). Catalysed by CDP-diacylglycerol---glycerol-3-phosphate 3-phosphatidyltransferase: IX53_03015.
- Phosphatidylglycerophosphate <=> Phosphatidylglycerol. Phosphatidylglycerophosphate + H2O <=> Phosphatidylglycerol + Orthophosphate (R02029, EC 3.1.3.27). Catalysed by phosphatidylglycerophosphatase: IX53_09580.
- D-Glucose 6-phosphate <=> D-Glucose. ATP + D-Glucose <=> ADP + D-Glucose 6-phosphate (R00299, EC 2.7.1.2). Catalysed by glucokinase: IX53_08895.
- D-Glucose 6-phosphate <=> D-Fructose 6-phosphate (R00771, EC 5.3.1.9). Catalysed by glucose-6-phosphate isomerase: IX53_02675.
- D-Ornithine <=> 5-Amino-2-oxopentanoic acid. D-Ornithine + 2-Oxo acid <=> 5-Amino-2-oxopentanoic acid + D-Amino acid (R02459, EC 2.6.1.21). Catalysed by D-alanine transaminase: IX53_08425.
- D-Ornithine <=> (2R,4S)-2,4-Diaminopentanoate (R02461, EC 5.4.3.5). Catalysed by D-ornithine 4,5-aminomutase subunit beta: IX53_10210; D-ornithine 4,5-aminomutase subunit alpha: IX53_10205.
- (2R,4S)-2,4-Diaminopentanoate <=> 2-Amino-4-oxopentanoic acid. (2R,4S)-2,4-Diaminopentanoate + H2O + NAD+ <=> 2-Amino-4-oxopentanoic acid + Ammonia + NADH + H+ (R04200, EC 1.4.1.12, 1.4.1.26). Catalysed by 2,4-diaminopentanoate dehydrogenase: IX53_10190.
- (2R,4S)-2,4-Diaminopentanoate <=> 2-Amino-4-oxopentanoic acid. (2R,4S)-2,4-Diaminopentanoate + NADP+ + H2O <=> 2-Amino-4-oxopentanoic acid + NADPH + Ammonia + H+ (R04201, EC 1.4.1.12). Catalysed by 2,4-diaminopentanoate dehydrogenase: IX53_10190.
- Lactosylceramide <=> Glucosylceramide. Lactosylceramide + H2O <=> Glucosylceramide + D-Galactose (R03355, EC 3.2.1.23). Catalysed by beta-galactosidase: IX53_01110.
- L-Fucose <=> L-Fuculose (R03163, EC 5.3.1.25, 5.3.1.3). Catalysed by L-fucose/D-arabinose isomerase: IX53_03525.
- L-Fuculose 1-phosphate <=> Glycerone phosphate. L-Fuculose 1-phosphate <=> Glycerone phosphate + (S)-Lactaldehyde (R02262, EC 4.1.2.17). Catalysed by L-fuculose-phosphate aldolase: IX53_03500.
- Nitroalkane <=> Nitrite. Ethylnitronate + Oxygen + Reduced FMN <=> Acetaldehyde + Nitrite + FMN + H2O (R00025, EC 1.13.12.16). Catalysed by nitronate monooxygenase: IX53_08265.
- L-Asparagine <=> L-Aspartate. L-Asparagine + H2O <=> L-Aspartate + Ammonia (R00485, EC 3.5.1.1). Catalysed by L-asparaginase: IX53_09635.
- ITP <=> IMP. ITP + H2O <=> IMP + Diphosphate (R00720, EC 3.6.1.66). Catalysed by XTP/dITP diphosphohydrolase: IX53_08545; nucleoside triphosphate diphosphatase: IX53_09085.
- ITP <=> IDP. ATP + IDP <=> ADP + ITP (R00722, EC 2.7.4.6). Catalysed by nucleoside-diphosphate kinase: IX53_05180.
- Sucrose 6'-phosphate <=> UDP-glucose. UDP-glucose + D-Fructose 6-phosphate <=> UDP + Sucrose 6'-phosphate (R00766, EC 2.4.1.14). Catalysed by sucrose-phosphate synthase: IX53_06510.
- D-Ribose <=> D-Ribose 5-phosphate. ATP + D-Ribose <=> ADP + D-Ribose 5-phosphate (R01051, EC 2.7.1.15). Catalysed by ribokinase: IX53_07370.
- ADP-ribose <=> D-Ribose 5-phosphate. ADP-ribose + H2O <=> AMP + D-Ribose 5-phosphate (R01054, EC 3.6.1.13, 3.6.1.-). Catalysed by ADP-ribose diphosphatase: IX53_04650.
- Butanoylphosphate <=> Butanoyl-CoA. Butanoyl-CoA + Orthophosphate <=> CoA + Butanoylphosphate (R01174, EC 2.3.1.19). Catalysed by phosphate butyryltransferase: IX53_10335.
- 2-Oxosuccinamate <=> Oxaloacetate. 2-Oxosuccinamate + H2O <=> Oxaloacetate + Ammonia (R00348, EC 3.5.1.3). Catalysed by omega-amidase: IX53_04090.
- Cob(I)alamin <=> Cobamide coenzyme. ATP + Cob(I)alamin <=> Triphosphate + Cobamide coenzyme (R01492, EC 2.5.1.17). Catalysed by cob(I)alamin adenosyltransferase: IX53_09235; cob(I)alamin adenosyltransferase: IX53_07360.
- Deoxycytidine <=> dCMP. dCMP + H2O <=> Deoxycytidine + Orthophosphate (R01664, EC 3.1.3.5). Catalysed by 5'/3'-nucleotidase: IX53_04995; 5'-nucleotidase / UDP-sugar diphosphatase: IX53_05150.
- Deoxycytidine <=> dCMP. ATP + Deoxycytidine <=> ADP + dCMP (R01666, EC 2.7.1.74). Catalysed by deoxyadenosine/deoxycytidine kinase: IX53_02815, IX53_10000.
- Butanoylphosphate <=> Butanoic acid. ATP + Butanoic acid <=> ADP + Butanoylphosphate (R01688, EC 2.7.2.7). Catalysed by butyrate kinase: IX53_10330, IX53_10340.
- Butanoic acid <=> Butanoyl-CoA. Butanoyl-CoA + Acetate <=> Butanoic acid + Acetyl-CoA (R01179, EC 2.8.3.8). Catalysed by acetate CoA/acetoacetate CoA-transferase alpha subunit: IX53_06415; acetate CoA/acetoacetate CoA-transferase beta subunit: IX53_06410.
- (R)-S-Lactoylglutathione <=> (R)-Lactate. (R)-S-Lactoylglutathione + H2O <=> Glutathione + (R)-Lactate (R01736, EC 3.1.2.6). Catalysed by hydroxyacylglutathione hydrolase: IX53_06115.
- Nicotinamide-beta-riboside <=> Nicotinamide. Nicotinamide-beta-riboside + Orthophosphate <=> Nicotinamide + alpha-D-Ribose 1-phosphate (R02294, EC 2.4.2.1). Catalysed by purine-nucleoside phosphorylase: IX53_02190, IX53_03945.
- Nicotinamide-beta-riboside <=> Nicotinamide D-ribonucleotide. Nicotinamide D-ribonucleotide + H2O <=> Nicotinamide-beta-riboside + Orthophosphate (R02323, EC 3.1.3.5). Catalysed by 5'/3'-nucleotidase: IX53_04995; 5'-nucleotidase / UDP-sugar diphosphatase: IX53_05150.
- Nicotinamide D-ribonucleotide <=> NAD+. NAD+ + H2O <=> AMP + Nicotinamide D-ribonucleotide (R00103, EC 3.6.1.9). Catalysed by nucleoside triphosphate diphosphatase: IX53_09085.
- Nicotinamide D-ribonucleotide <=> NAD+. ATP + Nicotinamide D-ribonucleotide <=> Diphosphate + NAD+ (R00137, EC 2.7.7.18). Catalysed by nicotinate-nucleotide adenylyltransferase: nadD.
- L-Rhamnulose <=> L-Rhamnulose 1-phosphate. ATP + L-Rhamnulose <=> ADP + L-Rhamnulose 1-phosphate (R03014, EC 2.7.1.5). Catalysed by rhamnulokinase: IX53_03545.
- Deoxycytidine <=> Deoxyuridine. Deoxycytidine + H2O <=> Deoxyuridine + Ammonia (R02485, EC 3.5.4.5). Catalysed by cytidine deaminase: IX53_04645.
- Deoxyuridine <=> dUMP. ATP + Deoxyuridine <=> ADP + dUMP (R02099, EC 2.7.1.21). Catalysed by thymidine kinase: IX53_04030.
- Deoxyuridine <=> dUMP. dUMP + H2O <=> Deoxyuridine + Orthophosphate (R02102, EC 3.1.3.5). Catalysed by 5'/3'-nucleotidase: IX53_04995; 5'-nucleotidase / UDP-sugar diphosphatase: IX53_05150.
- Deoxyuridine <=> Uracil. Deoxyuridine + Orthophosphate <=> Uracil + 2-Deoxy-D-ribose 1-phosphate (R02484, EC 2.4.2.2, 2.4.2.1). Catalysed by pyrimidine-nucleoside phosphorylase: deoA; purine-nucleoside phosphorylase: IX53_02190, IX53_03945.
- beta-D-Fructose 6-phosphate <=> alpha-D-Glucose 6-phosphate. alpha-D-Glucose 6-phosphate <=> beta-D-Fructose 6-phosphate (R02740, EC 5.3.1.9). Catalysed by glucose-6-phosphate isomerase: IX53_02675.
- 2-Deoxy-D-ribose 1-phosphate <=> 2-Deoxy-D-ribose 5-phosphate (R02749, EC 5.4.2.7). Catalysed by phosphopentomutase: IX53_00235.
- 2-Deoxy-D-ribose 5-phosphate <=> D-Glyceraldehyde 3-phosphate. 2-Deoxy-D-ribose 5-phosphate <=> D-Glyceraldehyde 3-phosphate + Acetaldehyde (R01066, EC 4.1.2.4). Catalysed by deoxyribose-phosphate aldolase: IX53_00445.
- 2-Deoxy-D-ribose 5-phosphate <=> Deoxyribose. 2-Deoxy-D-ribose 5-phosphate + ADP <=> Deoxyribose + ATP (R02750, EC 2.7.1.15). Catalysed by ribokinase: IX53_07370.
- 3-Oxoacyl-[acyl-carrier protein] <=> (3R)-3-Hydroxyacyl-[acyl-carrier protein]. (3R)-3-Hydroxyacyl-[acyl-carrier protein] + NADP+ <=> 3-Oxoacyl-[acyl-carrier protein] + NADPH + H+ (R02767, EC 1.1.1.100). Catalysed by 3-oxoacyl-[acyl-carrier protein] reductase: IX53_00830, IX53_08240.
- (3R)-3-Hydroxyacyl-[acyl-carrier protein] <=> trans-2,3-Dehydroacyl-[acyl-carrier protein]. (3R)-3-Hydroxyacyl-[acyl-carrier protein] <=> trans-2,3-Dehydroacyl-[acyl-carrier protein] + H2O (R10208, EC 4.2.1.59). Catalysed by 3-hydroxyacyl-[acyl-carrier-protein] dehydratase: IX53_08260.
- UDP-N-acetylmuramoyl-L-alanine <=> UDP-N-acetylmuramoyl-L-alanyl-D-glutamate. ATP + UDP-N-acetylmuramoyl-L-alanine + D-Glutamate <=> ADP + Orthophosphate + UDP-N-acetylmuramoyl-L-alanyl-D-glutamate (R02783, EC 6.3.2.9). Catalysed by UDP-N-acetylmuramoylalanine--D-glutamate ligase: IX53_03825.
- UDP-N-acetylmuramoyl-L-alanyl-gamma-D-glutamyl-L-lysine <=> UDPMurNAc(oyl-L-Ala-D-gamma-Glu-L-Lys-D-Ala-D-Ala). ATP + UDP-N-acetylmuramoyl-L-alanyl-gamma-D-glutamyl-L-lysine + D-Alanyl-D-alanine <=> ADP + Orthophosphate + UDPMurNAc(oyl-L-Ala-D-gamma-Glu-L-Lys-D-Ala-D-Ala) (R04573, EC 6.3.2.10). Catalysed by UDP-N-acetylmuramoyl-tripeptide--D-alanyl-D-alanine ligase: IX53_03815.
- UDPMurNAc(oyl-L-Ala-D-gamma-Glu-L-Lys-D-Ala-D-Ala) <=> MurAc(oyl-L-Ala-D-gamma-Glu-L-Lys-D-Ala-D-Ala)-diphospho-undecaprenol. UDPMurNAc(oyl-L-Ala-D-gamma-Glu-L-Lys-D-Ala-D-Ala) + di-trans,poly-cis-Undecaprenyl phosphate <=> UMP + MurAc(oyl-L-Ala-D-gamma-Glu-L-Lys-D-Ala-D-Ala)-diphospho-undecaprenol (R05629, EC 2.7.8.13). Catalysed by phospho-N-acetylmuramoyl-pentapeptide-transferase: IX53_03820.
- MurAc(oyl-L-Ala-D-gamma-Glu-L-Lys-D-Ala-D-Ala)-diphospho-undecaprenol <=> Undecaprenyl-diphospho-N-acetylmuramoyl-(N-acetylglucosamine)-L-alanyl-gamma-D-glutamyl-L-lysyl-D-alanyl-D-alanine. MurAc(oyl-L-Ala-D-gamma-Glu-L-Lys-D-Ala-D-Ala)-diphospho-undecaprenol + UDP-N-acetyl-alpha-D-glucosamine <=> Undecaprenyl-diphospho-N-acetylmuramoyl-(N-acetylglucosamine)-L-alanyl-gamma-D-glutamyl-L-lysyl-D-alanyl-D-alanine + UDP (R05662, EC 2.4.1.227). Catalysed by UDP-N-acetylglucosamine--N-acetylmuramyl-(pentapeptide) pyrophosphoryl-undecaprenol N-acetylglucosamine transferase: IX53_03835.
- XTP <=> Xanthosine 5'-phosphate. XTP + H2O <=> Xanthosine 5'-phosphate + Diphosphate (R02720, EC 3.6.1.66). Catalysed by XTP/dITP diphosphohydrolase: IX53_08545.
- Pantetheine <=> Pantetheine 4'-phosphate. ATP + Pantetheine <=> ADP + Pantetheine 4'-phosphate (R02971, EC 2.7.1.33). Catalysed by type III pantothenate kinase: IX53_02355.
- 3-Mercaptolactate <=> Mercaptopyruvate. 3-Mercaptolactate + NAD+ <=> Mercaptopyruvate + NADH + H+ (R03104, EC 1.1.1.27). Catalysed by L-lactate dehydrogenase: IX53_05095.
- UDP-N-acetylmuramoyl-L-alanine <=> UDP-N-acetylmuramate. ATP + UDP-N-acetylmuramate + L-Alanine <=> ADP + Orthophosphate + UDP-N-acetylmuramoyl-L-alanine (R03193, EC 6.3.2.8). Catalysed by UDP-N-acetylmuramate--alanine ligase: IX53_03840.
- 2',3'-Cyclic AMP <=> 3'-AMP. 2',3'-Cyclic AMP + H2O <=> 3'-AMP (R03537, EC 3.1.4.16). Catalysed by 2',3'-cyclic-nucleotide 2'-phosphodiesterase / 3'-nucleotidase: IX53_02400.
- 3'-AMP <=> Adenosine. 3'-AMP + H2O <=> Adenosine + Orthophosphate (R01562, EC 3.1.3.6). Catalysed by 2',3'-cyclic-nucleotide 2'-phosphodiesterase / 3'-nucleotidase: IX53_02400; 5'/3'-nucleotidase: IX53_04995.
- 2',3'-Cyclic UMP <=> 3'-UMP. 2',3'-Cyclic UMP + H2O <=> 3'-UMP (R03538, EC 3.1.4.16). Catalysed by 2',3'-cyclic-nucleotide 2'-phosphodiesterase / 3'-nucleotidase: IX53_02400.
- 3'-UMP <=> Uridine. 3'-UMP + H2O <=> Uridine + Orthophosphate (R01877, EC 3.1.3.6). Catalysed by 2',3'-cyclic-nucleotide 2'-phosphodiesterase / 3'-nucleotidase: IX53_02400; 5'/3'-nucleotidase: IX53_04995.
- Carbamate <=> Carbamoyl phosphate. ATP + Carbamate <=> ADP + Carbamoyl phosphate (R01395, EC 2.7.2.2). Catalysed by carbamate kinase: IX53_04175.
- D-Allose 6-phosphate <=> D-Allulose 6-phosphate (R09030, EC 5.3.1.6). Catalysed by ribose 5-phosphate isomerase B: IX53_00100.
- L-Selenocysteine <=> L-Alanine + Hydrogen selenide. L-Selenocysteine + Reduced acceptor <=> Hydrogen selenide + L-Alanine + Acceptor (R03599, EC 4.4.1.16). Catalysed by cysteine desulfurase / selenocysteine lyase: IX53_03865.
- Glutaminyl-tRNA <=> L-Glutamyl-tRNA(Gln). Glutaminyl-tRNA + L-Glutamate + Orthophosphate + ADP <=> L-Glutamyl-tRNA(Gln) + L-Glutamine + ATP + H2O (R03905, EC 6.3.5.7). Catalysed by aspartyl-tRNA(Asn)/glutamyl-tRNA(Gln) amidotransferase subunit A: gatA (IX53_09875); aspartyl-tRNA(Asn)/glutamyl-tRNA(Gln) amidotransferase subunit B: IX53_09880; aspartyl-tRNA(Asn)/glutamyl-tRNA(Gln) amidotransferase subunit C: IX53_08650.
- L-Glutamyl-tRNA(Gln) <=> L-Glutamate. ATP + L-Glutamate + tRNA(Gln) <=> AMP + Diphosphate + L-Glutamyl-tRNA(Gln) (R03651, EC 6.1.1.24). Catalysed by nondiscriminating glutamyl-tRNA synthetase: IX53_04655, IX53_09450.
- 2',3'-Cyclic CMP <=> 3'-CMP. 2',3'-Cyclic CMP + H2O <=> 3'-CMP (R03929, EC 3.1.4.16). Catalysed by 2',3'-cyclic-nucleotide 2'-phosphodiesterase / 3'-nucleotidase: IX53_02400.
- 3'-CMP <=> Cytidine. 3'-CMP + H2O <=> Cytidine + Orthophosphate (R02370, EC 3.1.3.6). Catalysed by 2',3'-cyclic-nucleotide 2'-phosphodiesterase / 3'-nucleotidase: IX53_02400; 5'/3'-nucleotidase: IX53_04995.
- alpha-D-Galactosyl-(1->4)-beta-D-galactosyl-(1->4)-beta-D-glucosyl-(1<->1)-ceramide <=> Lactosylceramide. alpha-D-Galactosyl-(1->4)-beta-D-galactosyl-(1->4)-beta-D-glucosyl-(1<->1)-ceramide + H2O <=> D-Galactose + Lactosylceramide (R03618, EC 3.2.1.22). Catalysed by alpha-galactosidase: IX53_05300.
- L-Selenocystathionine <=> Selenohomocysteine. L-Selenocystathionine + H2O <=> Selenohomocysteine + Ammonia + Pyruvate (R04941, EC 4.4.1.13). Catalysed by cysteine-S-conjugate beta-lyase: IX53_01560.
- L-Selenomethionine <=> Methaneselenol. L-Selenomethionine + H2O <=> Methaneselenol + Ammonia + 2-Oxobutanoate (R04770, EC 4.4.1.11). Catalysed by methionine-gamma-lyase: IX53_05555.
- L-Selenomethionine <=> Selenomethionyl-tRNA(Met). ATP + L-Selenomethionine + tRNA(Met) <=> AMP + Diphosphate + Selenomethionyl-tRNA(Met) (R04773, EC 6.1.1.10). Catalysed by methionyl-tRNA synthetase: IX53_00085.
- 2',3'-Cyclic GMP <=> Guanosine 3'-phosphate. 2',3'-Cyclic GMP + H2O <=> Guanosine 3'-phosphate (R05135, EC 3.1.4.16). Catalysed by 2',3'-cyclic-nucleotide 2'-phosphodiesterase / 3'-nucleotidase: IX53_02400.
- Guanosine 3'-phosphate <=> Guanosine. Guanosine 3'-phosphate + H2O <=> Guanosine + Orthophosphate (R02148, EC 3.1.3.6). Catalysed by 2',3'-cyclic-nucleotide 2'-phosphodiesterase / 3'-nucleotidase: IX53_02400; 5'/3'-nucleotidase: IX53_04995.
- L-Allothreonine <=> Glycine. L-Allothreonine <=> Glycine + Acetaldehyde (R06171, EC 4.1.2.48). Catalysed by threonine aldolase: IX53_05985.
- 1D-chiro-Inositol <=> 1-Keto-D-chiro-inositol. 1D-chiro-Inositol + NAD+ <=> 1-Keto-D-chiro-inositol + NADH + H+ (R09951, EC 1.1.1.369). Catalysed by myo-inositol 2-dehydrogenase / D-chiro-inositol 1-dehydrogenase: IX53_05865, IX53_05870.
- Linamarin <=> Acetone cyanohydrin. Linamarin + H2O <=> Acetone cyanohydrin + beta-D-Glucose (R10040, EC 3.2.1.21). Catalysed by beta-glucosidase: IX53_03660.
- (S)-2-Aminobutanoate <=> 2-Oxobutanoate. (S)-2-Aminobutanoate + 2-Oxoglutarate <=> 2-Oxobutanoate + L-Glutamate (R10991, EC 2.6.1.42). Catalysed by branched-chain amino acid aminotransferase: IX53_10155.
- Dextran <=> Isomaltose (R11309, EC 3.2.1.11). Catalysed by dextranase: IX53_07955.
- Acyl-[acyl-carrier protein] <=> Acyl phosphate. Acyl-[acyl-carrier protein] + Orthophosphate <=> Acyl phosphate + Acyl-carrier protein (R12240, EC 2.3.1.274). Catalysed by phosphate acyltransferase: IX53_04260.
- Daidzin <=> Daidzein. Daidzin + H2O <=> Daidzein + beta-D-Glucose (R13051, EC 3.2.1.21). Catalysed by beta-glucosidase: IX53_03660.
- Acyl-[acyl-carrier protein] + Malonyl-[acyl-carrier protein] <=> 3-Oxoacyl-[acyl-carrier protein] + CO2 + Acyl-carrier protein (R02768, EC 2.3.1.179). Catalysed by 3-oxoacyl-[acyl-carrier-protein] synthase II: IX53_08230.

[Other genes on the map]
- IX53_01935: ATP F0F1 synthase subunit alpha [K02111; EC 7.1.2.2, 7.2.2.1]
- IX53_01925: ATP F0F1 synthase subunit beta [K02112; EC 7.1.2.2, 7.2.2.1]
- IX53_01940: hypothetical protein [K02113]
- IX53_01920: ATP synthase F1 subunit epsilon [K02114]
- IX53_01930: ATP synthase F1 subunit gamma [K02115]
- IX53_03530: fucose isomerase [K02431; EC 5.1.3.29]
- IX53_08705: peptidoglycan glycosyltransferase [K03587; EC 3.4.16.4]
- IX53_09735: hypothetical protein [K05515; EC 3.4.16.4]

[Modules complete in this genome]
- Cysteine biosynthesis, serine => cysteine (M00021)
- Adenine ribonucleotide biosynthesis, IMP => ADP,ATP (M00049)
- Pyrimidine ribonucleotide biosynthesis, UMP => UDP/UTP,CDP/CTP (M00052)
- C1-unit interconversion, prokaryotes (M00140)
- Histidine degradation, histidine => N-formiminoglutamate => glutamate (M00045)
- Glycolysis, core module involving three-carbon compounds (M00002)
- PRPP biosynthesis, ribose-5P => PRPP (M00005)
- Glycolysis (Embden-Meyerhof pathway), glucose => pyruvate (M00001)
- Pentose phosphate pathway, non-oxidative phase, fructose-6P => ribose-5P (M00007)
- Proline biosynthesis, glutamate => proline (M00015)
- Coenzyme A biosynthesis, pantothenate => CoA (M00120)
- UDP-Glc biosynthesis, Glc => UDP-Glc (M00549)
- Glycine cleavage system (M00621)
- UDP-Gal biosynthesis, Gal => UDP-Gal (M00554)
- F-type ATPase, prokaryotes and chloroplasts (M00157)
- Phosphate acetyltransferase-acetate kinase pathway, acetyl-CoA => acetate (M00579)
- Fatty acid biosynthesis, elongation (M00083)
- Pyruvate oxidation, pyruvate => acetyl-CoA (M00307)
- dTDP-L-Rha biosynthesis, Glc-1P => dTDP-L-Rha (M00793)
- Glycogen biosynthesis, glucose-1P => glycogen/starch (M00854)
- UDP-GlcNAc biosynthesis, prokaryotes, Fru-6P => UDP-GlcNAc (M00909)
- Pyridoxal phosphate biosynthesis, R5P + glyceraldehyde-3P + glutamine => pyridoxal-P (M00916)
- UDP-MurNAc biosynthesis, Fru-6P => UDP-MurNAc (M00995)
- GDP-L-Fuc biosynthesis, GDP-Man => GDP-L-Fuc (M01016)

[Related pathways]
- Glycolysis / Gluconeogenesis; Citrate cycle (TCA cycle); Pentose phosphate pathway; Pentose and glucuronate interconversions; Fructose and mannose metabolism; Galactose metabolism; Fatty acid biosynthesis; Fatty acid degradation; Oxidative phosphorylation; Arginine biosynthesis; Purine metabolism; Pyrimidine metabolism; Alanine, aspartate and glutamate metabolism; Glycine, serine and threonine metabolism; Cysteine and methionine metabolism; Valine, leucine and isoleucine degradation; Valine, leucine and isoleucine biosynthesis; Lysine biosynthesis; Lysine degradation; Arginine and proline metabolism; Carbapenem biosynthesis; Histidine metabolism; Phenylalanine metabolism; Benzoate degradation; Tryptophan metabolism; Phenylalanine, tyrosine and tryptophan biosynthesis; beta-Alanine metabolism; Taurine and hypotaurine metabolism; Selenocompound metabolism; Cyanoamino acid metabolism; D-Amino acid metabolism; Glutathione metabolism; Starch and sucrose metabolism; Other glycan degradation; Amino sugar and nucleotide sugar metabolism; Streptomycin biosynthesis; Polyketide sugar unit biosynthesis; Acarbose and validamycin biosynthesis; O-Antigen nucleotide sugar biosynthesis; O-Antigen repeat unit biosynthesis; Exopolysaccharide biosynthesis; Peptidoglycan biosynthesis; Teichoic acid biosynthesis; Glycerolipid metabolism; Inositol phosphate metabolism; Glycerophospholipid metabolism; Sphingolipid metabolism; Pyruvate metabolism; Aminobenzoate degradation; Glyoxylate and dicarboxylate metabolism; Propanoate metabolism; Styrene degradation; Butanoate metabolism; C5-Branched dibasic acid metabolism; One carbon pool by folate; Methane metabolism; Thiamine metabolism; Riboflavin metabolism; Vitamin B6 metabolism; Nicotinate and nicotinamide metabolism; Pantothenate and CoA biosynthesis; Biotin metabolism; Lipoic acid metabolism; Folate biosynthesis; Porphyrin metabolism; Terpenoid backbone biosynthesis; Nitrogen metabolism; Sulfur metabolism; Degradation of flavonoids; Biosynthesis of various plant secondary metabolites
